Paracoccus_newNamespaces_cFBA (Riemer1818/cattlelyst_models_2021): Methane metabolism
Organism: Paracoccus denitrificans
5 reactions and 5 genes.
The model file names no subsystems; reactions are grouped by the subsystem or pathway that their identifiers have in BiGG, VMH, KEGG or MetaCyc, so a group may be only a fragment of its pathway.

1. D-Fructose-1,6-bisphosphate 1-phosphohydrolase (rxn00549[c0]), EC 3.1.3.11
   H2O + D-fructose-1,6-bisphosphate → Phosphate + D-fructose-6-phosphate  (cytosol)
   Genes: fig|266.10.peg.1470 or fig|266.10.peg.4051

2. D fructose 1 6 bisphosphate D glyceraldehyde 3 phosphate lyase glycerone phosphate forming (rxn00786[c0]), EC 4.1.2.13
   D-fructose-1,6-bisphosphate ⇌ Glycerone-phosphate + Glyceraldehyde3-phosphate  (cytosol)
   Genes: fig|266.10.peg.4054 or fig|266.10.peg.1427

3. S-(hydroxymethyl)glutathione dehydrogenase (rxn04792[c0]), EC 1.-.-.-, 1.1.1.284
   NAD + S-(Hydroxymethyl)glutathione ⇌ H+ + NADH + S-Formylglutathione  (cytosol)
   Genes: fig|266.10.peg.2612

4. S-Formylglutathione hydrolase (rxn00377[c0]), EC 3.1.2.12
   H2O + S-Formylglutathione → H+ + GSH + Formate  (cytosol)

5. S-(hydroxymethyl)glutathione synthase (rxn04791[c0]), EC 4.4.1.22
   GSH + Formaldehyde ⇌ S-(Hydroxymethyl)glutathione  (cytosol)

Genes: fig|266.10.peg.2612, fig|266.10.peg.1470, fig|266.10.peg.4051, fig|266.10.peg.4054, fig|266.10.peg.1427